A KEGG organism pathway
Organism: Xylella fastidiosa 9a5c (Prokaryotes > Bacteria > other Gammaproteobacteria > Xylella)
Projected from a reference pathway through KEGG orthologs, so not all of it need apply to this organism.

Reaction sequence 1
Step 1: Pyruvate => (S)-2-Acetolactate. (S)-2-Acetolactate + CO2 <=> 2 Pyruvate (R00226, EC 2.2.1.6). Catalysed by acetolactate synthase I/II/III large subunit: XF_1821; acetolactate synthase II small subunit: XF_1820.
Step 2: (S)-2-Acetolactate <=> 3-Hydroxy-3-methyl-2-oxobutanoic acid (R05071, EC 1.1.1.86). Catalysed by ketol-acid reductoisomerase: XF_1822.
Step 3: 3-Hydroxy-3-methyl-2-oxobutanoic acid <=> (R)-2,3-Dihydroxy-3-methylbutanoate. (R)-2,3-Dihydroxy-3-methylbutanoate + NADP+ <=> 3-Hydroxy-3-methyl-2-oxobutanoic acid + NADPH + H+ (R04440, EC 1.1.1.86). Catalysed by ketol-acid reductoisomerase: XF_1822.
* Alternative to steps 2-3: (S)-2-Acetolactate => (R)-2,3-Dihydroxy-3-methylbutanoate. (R)-2,3-Dihydroxy-3-methylbutanoate + NADP+ <=> (S)-2-Acetolactate + NADPH + H+ (R04439, EC 1.1.1.86). Catalysed by ketol-acid reductoisomerase: XF_1822.
Step 4: (R)-2,3-Dihydroxy-3-methylbutanoate => 3-Methyl-2-oxobutanoic acid. (R)-2,3-Dihydroxy-3-methylbutanoate <=> 3-Methyl-2-oxobutanoic acid + H2O (R04441, EC 4.2.1.9). Catalysed by dihydroxy-acid dehydratase: XF_0099.
Step 5: 3-Methyl-2-oxobutanoic acid => L-Valine. L-Valine + 2-Oxoglutarate <=> 3-Methyl-2-oxobutanoic acid + L-Glutamate (R01214, EC 2.6.1.42). Catalysed by branched-chain amino acid aminotransferase: XF_1999.
Step 6: New starting compound: 2-Oxobutanoate => (S)-2-Aceto-2-hydroxybutanoate. Pyruvate + 2-Oxobutanoate <=> (S)-2-Aceto-2-hydroxybutanoate + CO2 (R08648, EC 2.2.1.6). Catalysed by acetolactate synthase I/II/III large subunit: XF_1821; acetolactate synthase II small subunit: XF_1820.
Step 7: (S)-2-Aceto-2-hydroxybutanoate <=> (R)-3-Hydroxy-3-methyl-2-oxopentanoate (R05069, EC 1.1.1.86). Catalysed by ketol-acid reductoisomerase: XF_1822.
Step 8: (R)-3-Hydroxy-3-methyl-2-oxopentanoate <=> (R)-2,3-Dihydroxy-3-methylpentanoate. (R)-2,3-Dihydroxy-3-methylpentanoate + NADP+ <=> (R)-3-Hydroxy-3-methyl-2-oxopentanoate + NADPH + H+ (R05068, EC 1.1.1.86). Catalysed by ketol-acid reductoisomerase: XF_1822.
Step 9: (R)-2,3-Dihydroxy-3-methylpentanoate => (S)-3-Methyl-2-oxopentanoic acid. (R)-2,3-Dihydroxy-3-methylpentanoate <=> (S)-3-Methyl-2-oxopentanoic acid + H2O (R05070, EC 4.2.1.9). Catalysed by dihydroxy-acid dehydratase: XF_0099.
Step 10: (S)-3-Methyl-2-oxopentanoic acid => L-Isoleucine. L-Isoleucine + 2-Oxoglutarate <=> (S)-3-Methyl-2-oxopentanoic acid + L-Glutamate (R02199, EC 2.6.1.42). Catalysed by branched-chain amino acid aminotransferase: XF_1999.

Reaction sequence 2
Step 1: 3-Methyl-2-oxobutanoic acid + Acetyl-CoA => alpha-Isopropylmalate. alpha-Isopropylmalate + CoA <=> Acetyl-CoA + 3-Methyl-2-oxobutanoic acid + H2O (R01213, EC 2.3.3.13). Catalysed by 2-isopropylmalate synthase: XF_1818.
Step 2: alpha-Isopropylmalate <=> (2R,3S)-3-Isopropylmalate. alpha-Isopropylmalate <=> 2-Isopropylmaleate + H2O (R03968, EC 4.2.1.33). Catalysed by 3-isopropylmalate/(R)-2-methylmalate dehydratase large subunit: XF_2375; 3-isopropylmalate/(R)-2-methylmalate dehydratase small subunit: XF_2374. Then: (2R,3S)-3-Isopropylmalate <=> 2-Isopropylmaleate + H2O (R04001, EC 4.2.1.33). Catalysed by 3-isopropylmalate/(R)-2-methylmalate dehydratase large subunit: XF_2375; 3-isopropylmalate/(R)-2-methylmalate dehydratase small subunit: XF_2374.
Step 3: (2R,3S)-3-Isopropylmalate => 4-Methyl-2-oxopentanoate. (2R,3S)-3-Isopropylmalate + NAD+ <=> (2S)-2-Isopropyl-3-oxosuccinate + NADH + H+ (R04426, EC 1.1.1.85). Catalysed by 3-isopropylmalate dehydrogenase: XF_2372. Then: 4-Methyl-2-oxopentanoate + CO2 <=> (2S)-2-Isopropyl-3-oxosuccinate (R01652). Non-enzymatic.

Reaction sequence 3 (genes listed for only part of it)
Step 1: Pyruvate => (R)-2-Methylmalate. Reaction R07399. No gene is listed for this step.
Step 2: (R)-2-Methylmalate => 2-Methylmaleate. (R)-2-Methylmalate <=> 2-Methylmaleate + H2O (R03896, EC 4.2.1.35). Catalysed by 3-isopropylmalate/(R)-2-methylmalate dehydratase large subunit: XF_2375; 3-isopropylmalate/(R)-2-methylmalate dehydratase small subunit: XF_2374.
Step 3: 2-Methylmaleate => D-erythro-3-Methylmalate. 2-Methylmaleate + H2O <=> D-erythro-3-Methylmalate (R03898, EC 4.2.1.35). Catalysed by 3-isopropylmalate/(R)-2-methylmalate dehydratase large subunit: XF_2375; 3-isopropylmalate/(R)-2-methylmalate dehydratase small subunit: XF_2374.
Step 4: D-erythro-3-Methylmalate => 2-Oxobutanoate. 2-Oxobutanoate + CO2 + NADH + H+ <=> D-erythro-3-Methylmalate + NAD+ (R00994, EC 1.1.1.85). Catalysed by 3-isopropylmalate dehydrogenase: XF_2372.

Further reactions
* L-Threonine => 2-Oxobutanoate. L-Threonine <=> 2-Oxobutanoate + Ammonia (R00996, EC 4.3.1.19). Catalysed by threonine dehydratase: XF_1819.
* 3-Methyl-2-oxobutanoic acid <=> L-Valine. L-Valine + Pyruvate <=> 3-Methyl-2-oxobutanoic acid + L-Alanine (R01215, EC 2.6.1.66). Catalysed by alanine-synthesizing transaminase: XF_2396.
* L-Leucine <=> 4-Methyl-2-oxopentanoate. L-Leucine + 2-Oxoglutarate <=> 4-Methyl-2-oxopentanoate + L-Glutamate (R01090, EC 2.6.1.42). Catalysed by branched-chain amino acid aminotransferase: XF_1999.

Name of this pathway: Valine, leucine and isoleucine biosynthesis - Xylella fastidiosa 9a5c
KEGG pathway xfa00290
Class: Metabolism > Amino acid metabolism

Modules complete in this genome
* Valine/isoleucine biosynthesis, pyruvate => valine / 2-oxobutanoate => isoleucine (M00019)
* Isoleucine biosynthesis, threonine => 2-oxobutanoate => isoleucine (M00570)
* Leucine biosynthesis, 2-oxoisovalerate => 2-oxoisocaproate (M00432)
